Metabolic pathways - Hymenobacter sediminicola (part 1 of 6)
KEGG pathway hsk01100
Organism: Hymenobacter sediminicola (Prokaryotes > Bacteria > Bacteroidota > Hymenobacter)
The steps and any description are KEGG's general ones. This genome's genes are matched to them by orthology.
Only part of this genome's gene assignments is listed here.
Class: Pathway map

Fatty acid biosynthesis, elongation (module M00083, complete in this genome)
(1) Acetyl-[acyl-carrier protein] + Malonyl-[acyl-carrier protein] <=> Acetoacetyl-[acp]. Acetyl-[acyl-carrier protein] + Malonyl-[acyl-carrier protein] <=> Acetoacetyl-[acp] + CO2 + Acyl-carrier protein (R04355, EC 2.3.1.179). Catalysed by 3-oxoacyl-[acyl-carrier-protein] synthase II: fabF (H4317_15380).
(2) Acetoacetyl-[acp] <=> (3R)-3-Hydroxybutanoyl-[acyl-carrier protein]. (3R)-3-Hydroxybutanoyl-[acyl-carrier protein] + NADP+ <=> Acetoacetyl-[acp] + NADPH + H+ (R04533, EC 1.1.1.100). Catalysed by 3-oxoacyl-[acyl-carrier protein] reductase: fabG (H4317_14065), H4317_18530.
(3) (3R)-3-Hydroxybutanoyl-[acyl-carrier protein] <=> But-2-enoyl-[acyl-carrier protein]. (3R)-3-Hydroxybutanoyl-[acyl-carrier protein] <=> But-2-enoyl-[acyl-carrier protein] + H2O (R04428, EC 4.2.1.59). Catalysed by UDP-3-O-[3-hydroxymyristoyl] N-acetylglucosamine deacetylase / 3-hydroxyacyl-[acyl-carrier-protein] dehydratase: H4317_12045.
(4) But-2-enoyl-[acyl-carrier protein] <=> Butyryl-[acp]. Butyryl-[acp] + NAD+ <=> But-2-enoyl-[acyl-carrier protein] + NADH + H+ (R04429, EC 1.3.1.9). Catalysed by enoyl-[acyl-carrier protein] reductase I: H4317_14840. Alternatively: Butyryl-[acp] + NADP+ <=> But-2-enoyl-[acyl-carrier protein] + NADPH + H+ (R04430, EC 1.3.1.10). Catalysed by enoyl-[acyl-carrier protein] reductase I: H4317_14840.
(5) Butyryl-[acp] + Malonyl-[acyl-carrier protein] <=> 3-Oxohexanoyl-[acp]. Butyryl-[acp] + Malonyl-[acyl-carrier protein] <=> 3-Oxohexanoyl-[acp] + CO2 + Acyl-carrier protein (R04952, EC 2.3.1.179). Catalysed by 3-oxoacyl-[acyl-carrier-protein] synthase II: fabF.
(6) 3-Oxohexanoyl-[acp] <=> (3R)-3-Hydroxyhexanoyl-[acyl-carrier protein]. (3R)-3-Hydroxyhexanoyl-[acyl-carrier protein] + NADP+ <=> 3-Oxohexanoyl-[acp] + NADPH + H+ (R04953, EC 1.1.1.100). Catalysed by 3-oxoacyl-[acyl-carrier protein] reductase: fabG, H4317_18530.
(7) (3R)-3-Hydroxyhexanoyl-[acyl-carrier protein] <=> trans-Hex-2-enoyl-[acp]. (3R)-3-Hydroxyhexanoyl-[acyl-carrier protein] <=> trans-Hex-2-enoyl-[acp] + H2O (R04954, EC 4.2.1.59). Catalysed by UDP-3-O-[3-hydroxymyristoyl] N-acetylglucosamine deacetylase / 3-hydroxyacyl-[acyl-carrier-protein] dehydratase: H4317_12045.
(8) trans-Hex-2-enoyl-[acp] <=> Hexanoyl-[acp]. Hexanoyl-[acp] + NAD+ <=> trans-Hex-2-enoyl-[acp] + NADH + H+ (R04955, EC 1.3.1.9). Catalysed by enoyl-[acyl-carrier protein] reductase I: H4317_14840. Alternatively: Hexanoyl-[acp] + NADP+ <=> trans-Hex-2-enoyl-[acp] + NADPH + H+ (R04956, EC 1.3.1.10). Catalysed by enoyl-[acyl-carrier protein] reductase I: H4317_14840.
(9) Hexanoyl-[acp] + Malonyl-[acyl-carrier protein] <=> 3-Oxooctanoyl-[acp]. Hexanoyl-[acp] + Malonyl-[acyl-carrier protein] <=> 3-Oxooctanoyl-[acp] + CO2 + Acyl-carrier protein (R04957, EC 2.3.1.179). Catalysed by 3-oxoacyl-[acyl-carrier-protein] synthase II: fabF.
(10) 3-Oxooctanoyl-[acp] <=> (3R)-3-Hydroxyoctanoyl-[acyl-carrier protein]. (3R)-3-Hydroxyoctanoyl-[acyl-carrier protein] + NADP+ <=> 3-Oxooctanoyl-[acp] + NADPH + H+ (R04536, EC 1.1.1.100). Catalysed by 3-oxoacyl-[acyl-carrier protein] reductase: fabG, H4317_18530.
(11) (3R)-3-Hydroxyoctanoyl-[acyl-carrier protein] <=> trans-Oct-2-enoyl-[acp]. (3R)-3-Hydroxyoctanoyl-[acyl-carrier protein] <=> trans-Oct-2-enoyl-[acp] + H2O (R04537, EC 4.2.1.59). Catalysed by UDP-3-O-[3-hydroxymyristoyl] N-acetylglucosamine deacetylase / 3-hydroxyacyl-[acyl-carrier-protein] dehydratase: H4317_12045.
(12) trans-Oct-2-enoyl-[acp] <=> Octanoyl-[acp]. Octanoyl-[acp] + NAD+ <=> trans-Oct-2-enoyl-[acp] + NADH + H+ (R04958, EC 1.3.1.9). Catalysed by enoyl-[acyl-carrier protein] reductase I: H4317_14840. Alternatively: Octanoyl-[acp] + NADP+ <=> trans-Oct-2-enoyl-[acp] + NADPH + H+ (R04959, EC 1.3.1.10). Catalysed by enoyl-[acyl-carrier protein] reductase I: H4317_14840.
(13) Octanoyl-[acp] + Malonyl-[acyl-carrier protein] <=> 3-Oxodecanoyl-[acp]. Octanoyl-[acp] + Malonyl-[acyl-carrier protein] <=> 3-Oxodecanoyl-[acp] + CO2 + Acyl-carrier protein (R04960, EC 2.3.1.179). Catalysed by 3-oxoacyl-[acyl-carrier-protein] synthase II: fabF.
(14) 3-Oxodecanoyl-[acp] <=> (3R)-3-Hydroxydecanoyl-[acyl-carrier protein]. (3R)-3-Hydroxydecanoyl-[acyl-carrier protein] + NADP+ <=> 3-Oxodecanoyl-[acp] + NADPH (R04534, EC 1.1.1.100). Catalysed by 3-oxoacyl-[acyl-carrier protein] reductase: fabG, H4317_18530.
(15) (3R)-3-Hydroxydecanoyl-[acyl-carrier protein] <=> trans-Dec-2-enoyl-[acp]. (3R)-3-Hydroxydecanoyl-[acyl-carrier protein] <=> trans-Dec-2-enoyl-[acp] + H2O (R04535, EC 4.2.1.59). Catalysed by UDP-3-O-[3-hydroxymyristoyl] N-acetylglucosamine deacetylase / 3-hydroxyacyl-[acyl-carrier-protein] dehydratase: H4317_12045.
(16) trans-Dec-2-enoyl-[acp] <=> Decanoyl-[acp]. Decanoyl-[acp] + NAD+ <=> trans-Dec-2-enoyl-[acp] + NADH + H+ (R04961, EC 1.3.1.9). Catalysed by enoyl-[acyl-carrier protein] reductase I: H4317_14840. Alternatively: Decanoyl-[acp] + NADP+ <=> trans-Dec-2-enoyl-[acp] + NADPH + H+ (R04962, EC 1.3.1.10). Catalysed by enoyl-[acyl-carrier protein] reductase I: H4317_14840.
(17) Decanoyl-[acp] + Malonyl-[acyl-carrier protein] <=> 3-Oxododecanoyl-[acp]. Decanoyl-[acp] + Malonyl-[acyl-carrier protein] <=> 3-Oxododecanoyl-[acp] + CO2 + Acyl-carrier protein (R04963, EC 2.3.1.179). Catalysed by 3-oxoacyl-[acyl-carrier-protein] synthase II: fabF.
(18) 3-Oxododecanoyl-[acp] <=> (3R)-3-Hydroxydodecanoyl-[acyl-carrier protein]. (3R)-3-Hydroxydodecanoyl-[acyl-carrier protein] + NADP+ <=> 3-Oxododecanoyl-[acp] + NADPH + H+ (R04964, EC 1.1.1.100). Catalysed by 3-oxoacyl-[acyl-carrier protein] reductase: fabG, H4317_18530.
(19) (3R)-3-Hydroxydodecanoyl-[acyl-carrier protein] <=> trans-Dodec-2-enoyl-[acp]. (3R)-3-Hydroxydodecanoyl-[acyl-carrier protein] <=> trans-Dodec-2-enoyl-[acp] + H2O (R04965, EC 4.2.1.59). Catalysed by UDP-3-O-[3-hydroxymyristoyl] N-acetylglucosamine deacetylase / 3-hydroxyacyl-[acyl-carrier-protein] dehydratase: H4317_12045.
(20) trans-Dodec-2-enoyl-[acp] <=> Dodecanoyl-[acyl-carrier protein]. Dodecanoyl-[acyl-carrier protein] + NAD+ <=> trans-Dodec-2-enoyl-[acp] + NADH + H+ (R04724, EC 1.3.1.9). Catalysed by enoyl-[acyl-carrier protein] reductase I: H4317_14840. Alternatively: Dodecanoyl-[acyl-carrier protein] + NADP+ <=> trans-Dodec-2-enoyl-[acp] + NADPH + H+ (R04725, EC 1.3.1.10). Catalysed by enoyl-[acyl-carrier protein] reductase I: H4317_14840.
(21) Dodecanoyl-[acyl-carrier protein] + Malonyl-[acyl-carrier protein] <=> 3-Oxotetradecanoyl-[acp]. Dodecanoyl-[acyl-carrier protein] + Malonyl-[acyl-carrier protein] <=> 3-Oxotetradecanoyl-[acp] + CO2 + Acyl-carrier protein (R04726, EC 2.3.1.179). Catalysed by 3-oxoacyl-[acyl-carrier-protein] synthase II: fabF.
(22) 3-Oxotetradecanoyl-[acp] <=> (3R)-3-Hydroxytetradecanoyl-[acyl-carrier protein]. (3R)-3-Hydroxytetradecanoyl-[acyl-carrier protein] + NADP+ <=> 3-Oxotetradecanoyl-[acp] + NADPH + H+ (R04566, EC 1.1.1.100). Catalysed by 3-oxoacyl-[acyl-carrier protein] reductase: fabG, H4317_18530.
(23) (3R)-3-Hydroxytetradecanoyl-[acyl-carrier protein] <=> trans-Tetradec-2-enoyl-[acp]. (3R)-3-Hydroxytetradecanoyl-[acyl-carrier protein] <=> trans-Tetradec-2-enoyl-[acp] + H2O (R04568, EC 4.2.1.59). Catalysed by UDP-3-O-[3-hydroxymyristoyl] N-acetylglucosamine deacetylase / 3-hydroxyacyl-[acyl-carrier-protein] dehydratase: H4317_12045.
(24) trans-Tetradec-2-enoyl-[acp] <=> Tetradecanoyl-[acp]. Tetradecanoyl-[acp] + NAD+ <=> trans-Tetradec-2-enoyl-[acp] + NADH + H+ (R04966, EC 1.3.1.9). Catalysed by enoyl-[acyl-carrier protein] reductase I: H4317_14840. Alternatively: Tetradecanoyl-[acp] + NADP+ <=> trans-Tetradec-2-enoyl-[acp] + NADPH + H+ (R04967, EC 1.3.1.10). Catalysed by enoyl-[acyl-carrier protein] reductase I: H4317_14840.
(25) Tetradecanoyl-[acp] + Malonyl-[acyl-carrier protein] <=> 3-Oxohexadecanoyl-[acp]. Tetradecanoyl-[acp] + Malonyl-[acyl-carrier protein] <=> 3-Oxohexadecanoyl-[acp] + CO2 + Acyl-carrier protein (R04968, EC 2.3.1.179). Catalysed by 3-oxoacyl-[acyl-carrier-protein] synthase II: fabF.
(26) 3-Oxohexadecanoyl-[acp] <=> (3R)-3-Hydroxypalmitoyl-[acyl-carrier protein]. (3R)-3-Hydroxypalmitoyl-[acyl-carrier protein] + NADP+ <=> 3-Oxohexadecanoyl-[acp] + NADPH + H+ (R04543, EC 1.1.1.100). Catalysed by 3-oxoacyl-[acyl-carrier protein] reductase: fabG, H4317_18530.
(27) (3R)-3-Hydroxypalmitoyl-[acyl-carrier protein] <=> trans-Hexadec-2-enoyl-[acp]. (3R)-3-Hydroxypalmitoyl-[acyl-carrier protein] <=> trans-Hexadec-2-enoyl-[acp] + H2O (R04544, EC 4.2.1.59). Catalysed by UDP-3-O-[3-hydroxymyristoyl] N-acetylglucosamine deacetylase / 3-hydroxyacyl-[acyl-carrier-protein] dehydratase: H4317_12045.
(28) trans-Hexadec-2-enoyl-[acp] <=> Hexadecanoyl-[acp]. Hexadecanoyl-[acp] + NAD+ <=> trans-Hexadec-2-enoyl-[acp] + NADH + H+ (R04969, EC 1.3.1.9). Catalysed by enoyl-[acyl-carrier protein] reductase I: H4317_14840. Alternatively: Hexadecanoyl-[acp] + NADP+ <=> trans-Hexadec-2-enoyl-[acp] + NADPH + H+ (R04970, EC 1.3.1.10). Catalysed by enoyl-[acyl-carrier protein] reductase I: H4317_14840.

Histidine biosynthesis, PRPP => histidine (module M00026, complete in this genome)
(1) 5-Phospho-alpha-D-ribose 1-diphosphate <=> 1-(5-Phospho-D-ribosyl)-ATP. 1-(5-Phospho-D-ribosyl)-ATP + Diphosphate <=> ATP + 5-Phospho-alpha-D-ribose 1-diphosphate (R01071, EC 2.4.2.17). Catalysed by ATP phosphoribosyltransferase: H4317_09475.
(2) 1-(5-Phospho-D-ribosyl)-ATP <=> Phosphoribosyl-AMP. 1-(5-Phospho-D-ribosyl)-ATP + H2O <=> Phosphoribosyl-AMP + Diphosphate (R04035, EC 3.6.1.31). Catalysed by phosphoribosyl-AMP cyclohydrolase / phosphoribosyl-ATP pyrophosphohydrolase: H4317_09440.
(3) Phosphoribosyl-AMP <=> 5-(5-Phospho-D-ribosylaminoformimino)-1-(5-phosphoribosyl)-imidazole-4-carboxamide. Phosphoribosyl-AMP + H2O <=> 5-(5-Phospho-D-ribosylaminoformimino)-1-(5-phosphoribosyl)-imidazole-4-carboxamide (R04037, EC 3.5.4.19). Catalysed by phosphoribosyl-AMP cyclohydrolase / phosphoribosyl-ATP pyrophosphohydrolase: H4317_09440.
(4) 5-(5-Phospho-D-ribosylaminoformimino)-1-(5-phosphoribosyl)-imidazole-4-carboxamide <=> N-(5'-Phospho-D-1'-ribulosylformimino)-5-amino-1-(5''-phospho-D-ribosyl)-4-imidazolecarboxamide (R04640, EC 5.3.1.16). Catalysed by phosphoribosylformimino-5-aminoimidazole carboxamide ribotide isomerase: hisA (H4317_09450).
(5) N-(5'-Phospho-D-1'-ribulosylformimino)-5-amino-1-(5''-phospho-D-ribosyl)-4-imidazolecarboxamide <=> D-erythro-1-(Imidazol-4-yl)glycerol 3-phosphate. N-(5'-Phospho-D-1'-ribulosylformimino)-5-amino-1-(5''-phospho-D-ribosyl)-4-imidazolecarboxamide + L-Glutamine <=> D-erythro-1-(Imidazol-4-yl)glycerol 3-phosphate + 1-(5'-Phosphoribosyl)-5-amino-4-imidazolecarboxamide + L-Glutamate (R04558, EC 4.3.2.10). Catalysed by imidazole glycerol-phosphate synthase subunit HisF: hisF (H4317_09445); imidazole glycerol-phosphate synthase subunit HisH: hisH (H4317_09455).
(6) D-erythro-1-(Imidazol-4-yl)glycerol 3-phosphate <=> 3-(Imidazol-4-yl)-2-oxopropyl phosphate. D-erythro-1-(Imidazol-4-yl)glycerol 3-phosphate <=> 3-(Imidazol-4-yl)-2-oxopropyl phosphate + H2O (R03457, EC 4.2.1.19). Catalysed by imidazoleglycerol-phosphate dehydratase / histidinol-phosphatase: hisB (H4317_09460).
(7) 3-(Imidazol-4-yl)-2-oxopropyl phosphate <=> L-Histidinol phosphate. L-Histidinol phosphate + 2-Oxoglutarate <=> 3-(Imidazol-4-yl)-2-oxopropyl phosphate + L-Glutamate (R03243, EC 2.6.1.9). Catalysed by histidinol-phosphate aminotransferase: hisC (H4317_09465).
(8) L-Histidinol phosphate <=> L-Histidinol. L-Histidinol phosphate + H2O <=> L-Histidinol + Orthophosphate (R03013, EC 3.1.3.15). Catalysed by imidazoleglycerol-phosphate dehydratase / histidinol-phosphatase: hisB.
(9) L-Histidinol <=> L-Histidinal. L-Histidinol + NAD+ <=> L-Histidinal + NADH + H+ (R03012, EC 1.1.1.23). Catalysed by histidinol dehydrogenase: hisD (H4317_09470).
(10) L-Histidinal <=> L-Histidine. L-Histidinal + H2O + NAD+ <=> L-Histidine + NADH + H+ (R01163, EC 1.1.1.23). Catalysed by histidinol dehydrogenase: hisD.

Heme biosynthesis, plants and bacteria, glutamate => heme (module M00121, complete in this genome)
(1) L-Glutamate <=> L-Glutamyl-tRNA(Glu). tRNA(Glu) + L-Glutamate + ATP <=> L-Glutamyl-tRNA(Glu) + Diphosphate + AMP (R05578, EC 6.1.1.17). Catalysed by glutamyl-tRNA synthetase: H4317_00005, H4317_16135.
(2) L-Glutamyl-tRNA(Glu) <=> (S)-4-Amino-5-oxopentanoate. L-Glutamyl-tRNA(Glu) + NADPH + H+ <=> (S)-4-Amino-5-oxopentanoate + tRNA(Glu) + NADP+ (R04109, EC 1.2.1.70). Catalysed by glutamyl-tRNA reductase: H4317_18805.
(3) (S)-4-Amino-5-oxopentanoate <=> 5-Aminolevulinate. 5-Aminolevulinate <=> (S)-4-Amino-5-oxopentanoate (R02272, EC 5.4.3.8). Catalysed by glutamate-1-semialdehyde 2,1-aminomutase: hemL (H4317_11695), H4317_13150.
(4) 5-Aminolevulinate <=> Porphobilinogen. 2 5-Aminolevulinate <=> Porphobilinogen + 2 H2O (R00036, EC 4.2.1.24). Catalysed by porphobilinogen synthase: hemB (H4317_01475).
(5) Porphobilinogen <=> Hydroxymethylbilane. 4 Porphobilinogen + H2O <=> Hydroxymethylbilane + 4 Ammonia (R00084, EC 2.5.1.61). Catalysed by hydroxymethylbilane synthase: hemC (H4317_04260).
(6) Hydroxymethylbilane <=> Uroporphyrinogen III. Hydroxymethylbilane <=> Uroporphyrinogen III + H2O (R03165, EC 4.2.1.75). Catalysed by uroporphyrinogen-III synthase: H4317_17770.
(7) Uroporphyrinogen III <=> Coproporphyrinogen III. Uroporphyrinogen III <=> Coproporphyrinogen III + 4 CO2 (R03197, EC 4.1.1.37). Catalysed by uroporphyrinogen decarboxylase: hemE (H4317_14125).
(8) Coproporphyrinogen III <=> Protoporphyrinogen IX. Coproporphyrinogen III + Oxygen <=> Protoporphyrinogen IX + 2 CO2 + 2 H2O (R03220, EC 1.3.3.3). Catalysed by coproporphyrinogen III oxidase: hemF (H4317_09220), hemF (H4317_16245).
(9) Protoporphyrinogen IX <=> Protoporphyrin. Protoporphyrinogen IX + 3 Oxygen <=> Protoporphyrin + 3 Hydrogen peroxide (R03222, EC 1.3.3.4). Catalysed by protoporphyrinogen/coproporphyrinogen III oxidase: hemG (H4317_06375).
(10) Protoporphyrin <=> Heme. Protoporphyrin + Fe2+ <=> Heme + 2 H+ (R00310, EC 4.98.1.1). Catalysed by protoporphyrin/coproporphyrin ferrochelatase: hemH (H4317_17265).

Lysine biosynthesis, DAP aminotransferase pathway, aspartate => lysine (module M00527, complete in this genome)
(1) L-Aspartate <=> 4-Phospho-L-aspartate. ATP + L-Aspartate <=> ADP + 4-Phospho-L-aspartate (R00480, EC 2.7.2.4). Catalysed by aspartate kinase: H4317_10460, H4317_12950.
(2) 4-Phospho-L-aspartate <=> L-Aspartate 4-semialdehyde. L-Aspartate 4-semialdehyde + Orthophosphate + NADP+ <=> 4-Phospho-L-aspartate + NADPH + H+ (R02291, EC 1.2.1.11). Catalysed by aspartate-semialdehyde dehydrogenase: H4317_16890.
(3) L-Aspartate 4-semialdehyde <=> (2S,4S)-4-Hydroxy-2,3,4,5-tetrahydrodipicolinate. L-Aspartate 4-semialdehyde + Pyruvate <=> (2S,4S)-4-Hydroxy-2,3,4,5-tetrahydrodipicolinate + H2O (R10147, EC 4.3.3.7). Catalysed by 4-hydroxy-tetrahydrodipicolinate synthase: H4317_10105.
(4) (2S,4S)-4-Hydroxy-2,3,4,5-tetrahydrodipicolinate <=> 2,3,4,5-Tetrahydrodipicolinate. 2,3,4,5-Tetrahydrodipicolinate + NAD+ + H2O <=> (2S,4S)-4-Hydroxy-2,3,4,5-tetrahydrodipicolinate + NADH + H+ (R04198, EC 1.17.1.8). Catalysed by 4-hydroxy-tetrahydrodipicolinate reductase: dapB (H4317_05815). Alternatively: 2,3,4,5-Tetrahydrodipicolinate + NADP+ + H2O <=> (2S,4S)-4-Hydroxy-2,3,4,5-tetrahydrodipicolinate + NADPH + H+ (R04199, EC 1.17.1.8). Catalysed by 4-hydroxy-tetrahydrodipicolinate reductase: dapB.
(5) 2,3,4,5-Tetrahydrodipicolinate <=> LL-2,6-Diaminoheptanedioate. LL-2,6-Diaminoheptanedioate + 2-Oxoglutarate <=> 2,3,4,5-Tetrahydrodipicolinate + L-Glutamate + H2O (R07613, EC 2.6.1.83). Catalysed by LL-diaminopimelate aminotransferase: H4317_00410.
(6) LL-2,6-Diaminoheptanedioate <=> meso-2,6-Diaminoheptanedioate (R02735, EC 5.1.1.7). Catalysed by diaminopimelate epimerase: H4317_03690.
(7) meso-2,6-Diaminoheptanedioate <=> L-Lysine. meso-2,6-Diaminoheptanedioate <=> L-Lysine + CO2 (R00451, EC 4.1.1.20). Catalysed by diaminopimelate decarboxylase: lysA (H4317_12955).

Deoxyribonucleotide biosynthesis, ADP/GDP/CDP/UDP => dATP/dGTP/dCTP/dUTP (module M00053, complete in this genome)
(1) ADP <=> dADP. dADP + Thioredoxin disulfide + H2O <=> Thioredoxin + ADP (R02017, EC 1.17.4.1). Catalysed by ribonucleoside-diphosphate reductase alpha chain: H4317_00930; ribonucleoside-diphosphate reductase beta chain: H4317_00935.
(2) dADP <=> dATP. ATP + dADP <=> ADP + dATP (R01137, EC 2.7.4.6). Catalysed by nucleoside-diphosphate kinase: H4317_16575.
(3) New starting compound: GDP <=> dGDP. dGDP + Thioredoxin disulfide + H2O <=> GDP + Thioredoxin (R02019, EC 1.17.4.1). Catalysed by ribonucleoside-diphosphate reductase alpha chain: H4317_00930; ribonucleoside-diphosphate reductase beta chain: H4317_00935.
(4) dGDP <=> dGTP. ATP + dGDP <=> ADP + dGTP (R01857, EC 2.7.4.6). Catalysed by nucleoside-diphosphate kinase: H4317_16575.
(5) New starting compound: CDP <=> dCDP. dCDP + Thioredoxin disulfide + H2O <=> Thioredoxin + CDP (R02024, EC 1.17.4.1). Catalysed by ribonucleoside-diphosphate reductase alpha chain: H4317_00930; ribonucleoside-diphosphate reductase beta chain: H4317_00935.
(6) dCDP <=> dCTP. ATP + dCDP <=> ADP + dCTP (R02326, EC 2.7.4.6). Catalysed by nucleoside-diphosphate kinase: H4317_16575.
(7) New starting compound: UDP <=> dUDP. dUDP + Thioredoxin disulfide + H2O <=> Thioredoxin + UDP (R02018, EC 1.17.4.1). Catalysed by ribonucleoside-diphosphate reductase alpha chain: H4317_00930; ribonucleoside-diphosphate reductase beta chain: H4317_00935.
(8) dUDP <=> dUTP. ATP + dUDP <=> ADP + dUTP (R02331, EC 2.7.4.6). Catalysed by nucleoside-diphosphate kinase: H4317_16575.

Citrate cycle, first carbon oxidation, oxaloacetate => 2-oxoglutarate (module M00010, complete in this genome)
(1) Oxaloacetate + Acetyl-CoA <=> Citrate. Citrate + CoA <=> Acetyl-CoA + H2O + Oxaloacetate (R00351, EC 2.3.3.1). Catalysed by citrate synthase: H4317_09895.
(2) Citrate <=> Isocitrate. Citrate <=> cis-Aconitate + H2O (R01325, EC 4.2.1.3). Catalysed by aconitate hydratase A / 2-methylisocitrate dehydratase: H4317_13495. Then: Isocitrate <=> cis-Aconitate + H2O (R01900, EC 4.2.1.3). Catalysed by aconitate hydratase A / 2-methylisocitrate dehydratase: H4317_13495. Alternatively: Citrate <=> Isocitrate (R01324, EC 4.2.1.3). Catalysed by aconitate hydratase A / 2-methylisocitrate dehydratase: H4317_13495.
(3) Isocitrate <=> 2-Oxoglutarate. Isocitrate + NADP+ <=> Oxalosuccinate + NADPH + H+ (R01899, EC 1.1.1.42). Catalysed by isocitrate dehydrogenase: H4317_07060, icd (H4317_16050). Then: Oxalosuccinate <=> 2-Oxoglutarate + CO2 (R00268, EC 1.1.1.42). Catalysed by isocitrate dehydrogenase: H4317_07060, icd. Alternatively: Isocitrate + NADP+ <=> 2-Oxoglutarate + CO2 + NADPH + H+ (R00267, EC 1.1.1.42). Catalysed by isocitrate dehydrogenase: H4317_07060, icd. Alternatively: Isocitrate + NAD+ <=> 2-Oxoglutarate + CO2 + NADH + H+ (R00709, EC 1.1.1.41). Catalysed by isocitrate dehydrogenase (NAD+): H4317_18880.

Gluconeogenesis, oxaloacetate => fructose-6P (module M00003, complete in this genome)
(1) Oxaloacetate <=> Phosphoenolpyruvate. ATP + Oxaloacetate <=> ADP + Phosphoenolpyruvate + CO2 (R00341, EC 4.1.1.49). Catalysed by phosphoenolpyruvate carboxykinase (ATP): pckA (H4317_00605), pckA (H4317_08725).
(2) Phosphoenolpyruvate <=> 2-Phospho-D-glycerate. 2-Phospho-D-glycerate <=> Phosphoenolpyruvate + H2O (R00658, EC 4.2.1.11). Catalysed by enolase 1/2/3: eno (H4317_03625).
(3) 2-Phospho-D-glycerate <=> 3-Phospho-D-glycerate (R01518, EC 5.4.2.12). Catalysed by 2,3-bisphosphoglycerate-independent phosphoglycerate mutase: H4317_00735.
(4) 3-Phospho-D-glycerate <=> 3-Phospho-D-glyceroyl phosphate. ATP + 3-Phospho-D-glycerate <=> ADP + 3-Phospho-D-glyceroyl phosphate (R01512, EC 2.7.2.3). Catalysed by phosphoglycerate kinase: H4317_13255.
(5) 3-Phospho-D-glyceroyl phosphate <=> D-Glyceraldehyde 3-phosphate. D-Glyceraldehyde 3-phosphate + Orthophosphate + NAD+ <=> 3-Phospho-D-glyceroyl phosphate + NADH + H+ (R01061, EC 1.2.1.12). Catalysed by glyceraldehyde 3-phosphate dehydrogenase (phosphorylating): gap (H4317_08165).
(6) D-Glyceraldehyde 3-phosphate <=> Glycerone phosphate (R01015, EC 5.3.1.1). Catalysed by triosephosphate isomerase (TIM): H4317_02740.
(7) Glycerone phosphate + D-Glyceraldehyde 3-phosphate <=> D-Fructose 1,6-bisphosphate. D-Fructose 1,6-bisphosphate <=> Glycerone phosphate + D-Glyceraldehyde 3-phosphate (R01068, EC 4.1.2.13). Catalysed by fructose-bisphosphate aldolase, class II: fbaA (H4317_18920); fructose-bisphosphate aldolase, class I: H4317_04610.
(8) D-Fructose 1,6-bisphosphate <=> D-Fructose 6-phosphate. D-Fructose 1,6-bisphosphate + H2O <=> D-Fructose 6-phosphate + Orthophosphate (R00762, EC 3.1.3.11). Catalysed by fructose-1,6-bisphosphatase I: fbp (H4317_10455), fbp (H4317_12645).

Tryptophan biosynthesis, chorismate => tryptophan (module M00023, complete in this genome)
(1) Chorismate <=> Anthranilate. Chorismate + Ammonia <=> Anthranilate + Pyruvate + H2O (R00985, EC 4.1.3.27). Catalysed by anthranilate synthase component I: H4317_11960; anthranilate synthase component II: H4317_11955, H4317_17400. Alternatively: Chorismate + L-Glutamine <=> Anthranilate + Pyruvate + L-Glutamate (R00986, EC 4.1.3.27). Catalysed by anthranilate synthase component I: H4317_11960; anthranilate synthase component II: H4317_11955, H4317_17400.
(2) Anthranilate <=> N-(5-Phospho-D-ribosyl)anthranilate. N-(5-Phospho-D-ribosyl)anthranilate + Diphosphate <=> Anthranilate + 5-Phospho-alpha-D-ribose 1-diphosphate (R01073, EC 2.4.2.18). Catalysed by anthranilate phosphoribosyltransferase: trpD (H4317_11950).
(3) N-(5-Phospho-D-ribosyl)anthranilate <=> 1-(2-Carboxyphenylamino)-1-deoxy-D-ribulose 5-phosphate (R03509, EC 5.3.1.24). Catalysed by phosphoribosylanthranilate isomerase: H4317_09515, H4317_11940.
(4) 1-(2-Carboxyphenylamino)-1-deoxy-D-ribulose 5-phosphate <=> Indoleglycerol phosphate. 1-(2-Carboxyphenylamino)-1-deoxy-D-ribulose 5-phosphate <=> Indoleglycerol phosphate + CO2 + H2O (R03508, EC 4.1.1.48). Catalysed by indole-3-glycerol phosphate synthase: trpC (H4317_11945).
(5) Indoleglycerol phosphate <=> L-Tryptophan. L-Serine + Indoleglycerol phosphate <=> L-Tryptophan + D-Glyceraldehyde 3-phosphate + H2O (R02722, EC 4.2.1.20). Catalysed by tryptophan synthase alpha chain: H4317_11930; tryptophan synthase beta chain: trpB (H4317_11935).

Pyrimidine degradation, uracil => beta-alanine, thymine => 3-aminoisobutanoate (module M00046, complete in this genome)
(1) Uracil <=> 5,6-Dihydrouracil. 5,6-Dihydrouracil + NAD+ <=> Uracil + NADH + H+ (R00977, EC 1.3.1.1). Catalysed by dihydropyrimidine dehydrogenase (NAD+) subunit PreT: H4317_13025; dihydropyrimidine dehydrogenase (NAD+) subunit PreA: preA (H4317_13020).
(2) 5,6-Dihydrouracil <=> 3-Ureidopropionate. 5,6-Dihydrouracil + H2O <=> 3-Ureidopropionate (R02269, EC 3.5.2.2). Catalysed by dihydropyrimidinase: hydA (H4317_13035).
(3) 3-Ureidopropionate <=> beta-Alanine. 3-Ureidopropionate + H2O <=> beta-Alanine + CO2 + Ammonia (R00905, EC 3.5.1.6). Catalysed by beta-ureidopropionase: H4317_13030.
(4) New starting compound: Thymine <=> (R)-5,6-Dihydrothymine. (R)-5,6-Dihydrothymine + NAD+ <=> Thymine + NADH + H+ (R11026, EC 1.3.1.1). Catalysed by dihydropyrimidine dehydrogenase (NAD+) subunit PreT: H4317_13025; dihydropyrimidine dehydrogenase (NAD+) subunit PreA: preA.
(5) (R)-5,6-Dihydrothymine <=> (R)-3-Ureidoisobutyrate. (R)-5,6-Dihydrothymine + H2O <=> (R)-3-Ureidoisobutyrate (R03055, EC 3.5.2.2). Catalysed by dihydropyrimidinase: hydA.
(6) (R)-3-Ureidoisobutyrate <=> (R)-3-Amino-2-methylpropanoate. (R)-3-Ureidoisobutyrate + H2O <=> (R)-3-Amino-2-methylpropanoate + CO2 + Ammonia (R04666, EC 3.5.1.6). Catalysed by beta-ureidopropionase: H4317_13030.

Citrate cycle, second carbon oxidation, 2-oxoglutarate => oxaloacetate (module M00011, complete in this genome)
(1) 2-Oxoglutarate + Enzyme N6-(lipoyl)lysine => [Dihydrolipoyllysine-residue succinyltransferase] S-succinyldihydrolipoyllysine. 2-Oxoglutarate + Thiamin diphosphate <=> 3-Carboxy-1-hydroxypropyl-ThPP + CO2 (R00621, EC 1.2.4.2). Catalysed by 2-oxoglutarate dehydrogenase E1 component: H4317_01905. Then: 3-Carboxy-1-hydroxypropyl-ThPP + Enzyme N6-(lipoyl)lysine <=> [Dihydrolipoyllysine-residue succinyltransferase] S-succinyldihydrolipoyllysine + Thiamin diphosphate (R03316, EC 1.2.4.2). Catalysed by 2-oxoglutarate dehydrogenase E1 component: H4317_01905. Alternatively: 2-Oxoglutarate + Enzyme N6-(lipoyl)lysine <=> [Dihydrolipoyllysine-residue succinyltransferase] S-succinyldihydrolipoyllysine + CO2 (R01700, EC 1.2.4.2). Catalysed by 2-oxoglutarate dehydrogenase E1 component: H4317_01905.
(2) [Dihydrolipoyllysine-residue succinyltransferase] S-succinyldihydrolipoyllysine => Succinyl-CoA + Enzyme N6-(dihydrolipoyl)lysine. Succinyl-CoA + Enzyme N6-(dihydrolipoyl)lysine <=> CoA + [Dihydrolipoyllysine-residue succinyltransferase] S-succinyldihydrolipoyllysine (R02570, EC 2.3.1.61). Catalysed by 2-oxoglutarate dehydrogenase E2 component (dihydrolipoamide succinyltransferase): odhB (H4317_01910), H4317_12155.
(3) Enzyme N6-(dihydrolipoyl)lysine <=> Enzyme N6-(lipoyl)lysine. Enzyme N6-(dihydrolipoyl)lysine + NAD+ <=> Enzyme N6-(lipoyl)lysine + NADH + H+ (R07618, EC 1.8.1.4). Catalysed by dihydrolipoyl dehydrogenase: lpdA (H4317_01970), lpdA (H4317_14050).
(4) Succinyl-CoA <=> Succinate. ATP + Succinate + CoA <=> ADP + Orthophosphate + Succinyl-CoA (R00405, EC 6.2.1.5). Catalysed by succinyl-CoA synthetase alpha subunit: sucD (H4317_15885); succinyl-CoA synthetase beta subunit: sucC (H4317_13325).
(5) Succinate <=> Fumarate. Quinone + Succinate <=> Hydroquinone + Fumarate (R02164, EC 1.3.5.1). Catalysed by succinate dehydrogenase flavoprotein subunit: H4317_13560; succinate dehydrogenase iron-sulfur subunit: H4317_13565.
(6) Fumarate <=> (S)-Malate. (S)-Malate <=> Fumarate + H2O (R01082, EC 4.2.1.2). Catalysed by fumarate hydratase, class II: fumC (H4317_00625).
(7) (S)-Malate <=> Oxaloacetate. (S)-Malate + NAD+ <=> Oxaloacetate + NADH + H+ (R00342, EC 1.1.1.37). Catalysed by malate dehydrogenase: mdh (H4317_14885). Alternatively: (S)-Malate + Quinone <=> Oxaloacetate + Hydroquinone (R00361, EC 1.1.5.4). Catalysed by malate dehydrogenase (quinone): H4317_12770.

Glyoxylate cycle (module M00012, complete in this genome)
(1) Acetyl-CoA + Oxaloacetate <=> Citrate. Reaction R00351 (H4317_09895), as in step 1 of module M00010.
(2) Citrate <=> cis-Aconitate. Reaction R01325 (H4317_13495), as in step 2 of module M00010.
(3) cis-Aconitate <=> Isocitrate. Reaction R01900 (H4317_13495), as in step 2 of module M00010.
(4) Isocitrate <=> Glyoxylate. Isocitrate <=> Succinate + Glyoxylate (R00479, EC 4.1.3.1). Catalysed by isocitrate/methylisocitrate lyase: aceA (H4317_05420).
(5) Acetyl-CoA + Glyoxylate <=> (S)-Malate. (S)-Malate + CoA <=> Acetyl-CoA + H2O + Glyoxylate (R00472, EC 2.3.3.9). Catalysed by malate synthase: aceB (H4317_05415).
(6) (S)-Malate <=> Oxaloacetate. Reaction R00342 (mdh), as in step 7 of module M00011.

Lycopene biosynthesis, geranylgeranyl-PP => lycopene (module M00097, complete in this genome)
(1) Geranylgeranyl diphosphate <=> Prephytoene diphosphate. 2 Geranylgeranyl diphosphate <=> Diphosphate + Prephytoene diphosphate (R02065, EC 2.5.1.32). Catalysed by 15-cis-phytoene synthase: H4317_13720.
(2) Prephytoene diphosphate <=> 15-cis-Phytoene. Prephytoene diphosphate <=> Diphosphate + 15-cis-Phytoene (R04218, EC 2.5.1.32). Catalysed by 15-cis-phytoene synthase: H4317_13720.
(3) 15-cis-Phytoene <=> 15,9'-dicis-Phytofluene. Reaction R09653.
(4) 15,9'-dicis-Phytofluene <=> 9,15,9'-tricis-zeta-Carotene. Reaction R09654.
(5) 9,15,9'-tricis-zeta-Carotene <=> 9,9'-dicis-zeta-Carotene. Reaction R09655.
(6) 9,9'-dicis-zeta-Carotene <=> 7,9,9'-tricis-Neurosporene. Reaction R09656.
(7) 7,9,9'-tricis-Neurosporene <=> 7,9,7',9'-tetracis-Lycopene. Reaction R09658.
(8) 7,9,7',9'-tetracis-Lycopene <=> Lycopene. Reaction R07512.
(9) From the product of step 2: 15-cis-Phytoene <=> all-trans-Phytofluene. 15-cis-Phytoene + Acceptor <=> all-trans-Phytofluene + Reduced acceptor (R09692, EC 1.3.99.28, 1.3.99.29, 1.3.99.31). Catalysed by phytoene desaturase: crtI (H4317_13725).
(10) all-trans-Phytofluene <=> all-trans-zeta-Carotene. all-trans-Phytofluene + Acceptor <=> all-trans-zeta-Carotene + Reduced acceptor (R04787, EC 1.3.99.28, 1.3.99.29, 1.3.99.31). Catalysed by phytoene desaturase: crtI.
(11) all-trans-zeta-Carotene <=> all-trans-Neurosporene. all-trans-zeta-Carotene + Reduced acceptor + Oxygen <=> all-trans-Neurosporene + 2 H2O + Acceptor (R04798, EC 1.3.99.26, 1.3.99.28, 1.3.99.31). Catalysed by phytoene desaturase: crtI.
(12) all-trans-Neurosporene <=> Lycopene. all-trans-Neurosporene + Reduced acceptor + Oxygen <=> Lycopene + Acceptor + 2 H2O (R04800, EC 1.3.99.26, 1.3.99.31). Catalysed by phytoene desaturase: crtI.

Guanine ribonucleotide biosynthesis, IMP => GDP,GTP (module M00050, complete in this genome)
(1) IMP <=> Xanthosine 5'-phosphate. IMP + NAD+ + H2O <=> Xanthosine 5'-phosphate + NADH + H+ (R01130, EC 1.1.1.205). Catalysed by IMP dehydrogenase: guaB (H4317_04025).
(2) Xanthosine 5'-phosphate <=> GMP. ATP + Xanthosine 5'-phosphate + Ammonia <=> AMP + Diphosphate + GMP (R01230, EC 6.3.5.2). Catalysed by GMP synthase (glutamine-hydrolysing): guaA (H4317_11635). Alternatively: ATP + Xanthosine 5'-phosphate + L-Glutamine + H2O <=> AMP + Diphosphate + GMP + L-Glutamate (R01231, EC 6.3.5.2). Catalysed by GMP synthase (glutamine-hydrolysing): guaA.
(3) GMP <=> GDP. ATP + GMP <=> ADP + GDP (R00332, EC 2.7.4.8). Catalysed by guanylate kinase: gmk (H4317_03345).
(4) GDP <=> GTP. ATP + GDP <=> ADP + GTP (R00330, EC 2.7.4.6). Catalysed by nucleoside-diphosphate kinase: H4317_16575.

ADP-LDmanHep biosynthesis, sedoheptulose-7P => ADP-LDmanHep (module M00064, complete in this genome)
(1) Sedoheptulose 7-phosphate <=> D-glycero-beta-D-manno-Heptose 7-phosphate (R05645, EC 5.3.1.28). Catalysed by D-sedoheptulose 7-phosphate isomerase: lpcA (H4317_02910).
(2) D-glycero-beta-D-manno-Heptose 7-phosphate <=> D-glycero-beta-D-manno-Heptose 1,7-bisphosphate. ATP + D-glycero-beta-D-manno-Heptose 7-phosphate <=> ADP + D-glycero-beta-D-manno-Heptose 1,7-bisphosphate (R05646, EC 2.7.1.167). Catalysed by D-glycero-beta-D-manno-heptose-7-phosphate kinase: H4317_14135.
(3) D-glycero-beta-D-manno-Heptose 1,7-bisphosphate <=> D-glycero-beta-D-manno-Heptose 1-phosphate. D-glycero-beta-D-manno-Heptose 1,7-bisphosphate + H2O <=> D-glycero-beta-D-manno-Heptose 1-phosphate + Orthophosphate (R05647, EC 3.1.3.82). Catalysed by D-glycero-D-manno-heptose 1,7-bisphosphate phosphatase: H4317_06380.
(4) D-glycero-beta-D-manno-Heptose 1-phosphate <=> ADP-D-glycero-beta-D-manno-heptose. ATP + D-glycero-beta-D-manno-Heptose 1-phosphate <=> Diphosphate + ADP-D-glycero-beta-D-manno-heptose (R05644, EC 2.7.7.70). Catalysed by D-glycero-beta-D-manno-heptose 1-phosphate adenylyltransferase: rfaE2 (H4317_19255).
(5) ADP-D-glycero-beta-D-manno-heptose <=> ADP-L-glycero-beta-D-manno-heptose (R05176, EC 5.1.3.20). Catalysed by ADP-L-glycero-D-manno-heptose 6-epimerase: rfaD (H4317_06235).

Pentose phosphate pathway, non-oxidative phase, fructose-6P => ribose-5P (module M00007, complete in this genome)
(1) D-Fructose 6-phosphate + D-Glyceraldehyde 3-phosphate <=> D-Erythrose 4-phosphate + D-Xylulose 5-phosphate (R01067, EC 2.2.1.1). Catalysed by transketolase: H4317_07870, H4317_07885.
(2) D-Erythrose 4-phosphate + D-Fructose 6-phosphate <=> Sedoheptulose 7-phosphate + D-Glyceraldehyde 3-phosphate. Sedoheptulose 7-phosphate + D-Glyceraldehyde 3-phosphate <=> D-Erythrose 4-phosphate + D-Fructose 6-phosphate (R08575, EC 2.2.1.2). Catalysed by transaldolase: fsa (H4317_11615).
(3) Sedoheptulose 7-phosphate + D-Glyceraldehyde 3-phosphate <=> D-Ribose 5-phosphate + D-Xylulose 5-phosphate (R01641, EC 2.2.1.1). Catalysed by transketolase: H4317_07870, H4317_07885.
(4) D-Xylulose 5-phosphate <=> D-Ribulose 5-phosphate. D-Ribulose 5-phosphate <=> D-Xylulose 5-phosphate (R01529, EC 5.1.3.1). Catalysed by ribulose-phosphate 3-epimerase: H4317_09490.
(5) D-Ribulose 5-phosphate <=> D-Ribose 5-phosphate. D-Ribose 5-phosphate <=> D-Ribulose 5-phosphate (R01056, EC 5.3.1.6). Catalysed by ribose 5-phosphate isomerase B: rpiB (H4317_00375).

Coenzyme A biosynthesis, pantothenate => CoA (module M00120, complete in this genome)
(1) Pantothenate <=> D-4'-Phosphopantothenate. ATP + Pantothenate <=> ADP + D-4'-Phosphopantothenate (R03018, EC 2.7.1.33). Catalysed by type III pantothenate kinase: H4317_00070.
(2) D-4'-Phosphopantothenate <=> (R)-4'-Phosphopantothenoyl-L-cysteine. CTP + D-4'-Phosphopantothenate + L-Cysteine <=> CMP + Diphosphate + (R)-4'-Phosphopantothenoyl-L-cysteine (R04231, EC 6.3.2.5). Catalysed by phosphopantothenoylcysteine decarboxylase / phosphopantothenate---cysteine ligase: H4317_14855.
(3) (R)-4'-Phosphopantothenoyl-L-cysteine <=> Pantetheine 4'-phosphate. (R)-4'-Phosphopantothenoyl-L-cysteine <=> Pantetheine 4'-phosphate + CO2 (R03269, EC 4.1.1.36). Catalysed by phosphopantothenoylcysteine decarboxylase / phosphopantothenate---cysteine ligase: H4317_14855.
(4) Pantetheine 4'-phosphate <=> Dephospho-CoA. ATP + Pantetheine 4'-phosphate <=> Diphosphate + Dephospho-CoA (R03035, EC 2.7.7.3). Catalysed by pantetheine-phosphate adenylyltransferase: coaD (H4317_07130).
(5) Dephospho-CoA <=> CoA. ATP + Dephospho-CoA <=> ADP + CoA (R00130, EC 2.7.1.24). Catalysed by dephospho-CoA kinase: H4317_18860.
